# Cardiolipin Biosynthesis CL(18:0/22:6(4Z,7Z,10Z,13Z,16Z,19Z)/20:2(11Z,14Z)/20:3(11Z,14Z,17Z)) (SMP0213720, PW215413)

Organism: Homo sapiens
Category: Metabolite Pathway / Metabolic

## Description
Cardiolipin (CL) is an important component of the inner mitochondrial membrane where it constitutes about 20% of the total lipid composition. It is essential for the optimal function of numerous enzymes that are involved in mitochondrial energy metabolism (Wikipedia). Cardiolipin biosynthesis occurs mainly in the mitochondria, but there also exists an alternative synthesis route for CDP-diacylglycerol that takes place in the endoplasmic reticulum. This second route may supplement this pathway. All membrane-localized enzymes are coloured dark green in the image. First, dihydroxyacetone phosphate (or glycerone phosphate) from glycolysis is used by the cytosolic enzyme glycerol-3-phosphate dehydrogenase [NAD(+)] to synthesize sn-glycerol 3-phosphate. Second, the mitochondrial outer membrane enzyme glycerol-3-phosphate acyltransferase esterifies an acyl-group to the sn-1 position of sn-glycerol 3-phosphate to form 1-acyl-sn-glycerol 3-phosphate (lysophosphatidic acid or LPA). Third, the enzyme 1-acyl-sn-glycerol-3-phosphate acyltransferase converts LPA into phosphatidic acid (PA or 1,2-diacyl-sn-glycerol 3-phosphate) by esterifying an acyl-group to the sn-2 position of the glycerol backbone. PA is then transferred to the inner mitochondrial membrane to continue cardiolipin synthesis. Fourth, magnesium-dependent phosphatidate cytidylyltransferase catalyzes the conversion of PA into CDP-diacylglycerol. Fifth, CDP-diacylglycerol--glycerol-3-phosphate 3-phosphatidyltransferase synthesizes phosphatidylglycerophosphate (PGP). Sixth, phosphatidylglycerophosphatase and protein-tyrosine phosphatase dephosphorylates PGP to form phosphatidylglycerol (PG). Last, cardiolipin synthase catalyzes the synthesis of cardiolipin by transferring a phosphatidyl group from a second CDP-diacylglycerol to PG. It requires a divalent metal cation cofactor.

## Reactions among these elements
1. Dihydroxyacetone phosphate + NADH => Glycerol 3-phosphate + NAD; catalysed by Glycerol-3-phosphate dehydrogenase [NAD(+)], cytoplasmic (GPD1)
2. LysoPA(18:0/0:0) + Docosahexaenoyl-CoA => PA(18:0/22:6(4Z,7Z,10Z,13Z,16Z,19Z)) + Coenzyme A; catalysed by 1-Acyl-sn-glycerol-3-phosphate acyltransferase epsilon (AGPAT5)
3. Cytidine triphosphate + PA(18:0/22:6(4Z,7Z,10Z,13Z,16Z,19Z)) => Pyrophosphate + CDP-DG(18:0/22:6(4Z,7Z,10Z,13Z,16Z,19Z)); catalysed by Phosphatidate cytidylyltransferase 2 (CDS2)
4. CDP-DG(18:0/22:6(4Z,7Z,10Z,13Z,16Z,19Z)) + Glycerol 3-phosphate => PGP(18:0/22:6(4Z,7Z,10Z,13Z,16Z,19Z)) + Cytidine monophosphate; catalysed by CDP-diacylglycerol--glycerol-3-phosphate 3-phosphatidyltransferase, mitochondrial (PGS1)

## Proteins
Glycerol-3-phosphate dehydrogenase [NAD(+)], cytoplasmic (GPD1, P21695); 1-Acyl-sn-glycerol-3-phosphate acyltransferase epsilon (AGPAT5, Q9NUQ2); Phosphatidate cytidylyltransferase 2 (CDS2, O95674); CDP-diacylglycerol--glycerol-3-phosphate 3-phosphatidyltransferase, mitochondrial (PGS1, Q32NB8); Phosphatidylglycerophosphatase and protein-tyrosine phosphatase 1 (PTPMT1, Q8WUK0); Cardiolipin synthase (CRLS1, Q9UJA2); Glycerol-3-phosphate acyltransferase

## Genes in the diagram
GPAM

## Metabolites
CDP-DG(18:0/22:6(4Z,7Z,10Z,13Z,16Z,19Z)); Coenzyme A; Cytidine monophosphate; Cytidine triphosphate; Dihydroxyacetone phosphate; Docosahexaenoyl-CoA; Glycerol 3-phosphate; Heptadecanoyl-CoA; Hydrogen Ion; LysoPA(18:0/0:0); NAD; NADH; PA(18:0/22:6(4Z,7Z,10Z,13Z,16Z,19Z)); PG(16:0/16:0); PGP(18:0/22:6(4Z,7Z,10Z,13Z,16Z,19Z)); Phosphate; Pyrophosphate; Water

## References
PMID 16678169, PMID 21173190, PMID 22409430, PMID 18238778, PMID 24549054, PMID 7772607, PMID 14702039, PMID 17974005